One subsystem of Escherichia_23 (cgj-tang/MAMBO_MCMC_run), a genome-scale metabolic model of Escherichia coli O26:H11 str. 11368: 3 reactions and 3 genes.
The model file names no subsystems; reactions are grouped by the subsystem or pathway that their identifiers have in BiGG, VMH, KEGG or MetaCyc, so a group may be only a fragment of its pathway.

reaction | equation | compartment | EC | gene rule | PMID
GTP 7,8-8,9-dihydrolase | H2O + GTP -> Formate + H+ + 7,8-Dihydroneopterin 3'-triphosphate | cytosol_0 | 3.5.4.16 | (fig|573235.3.peg.3133) or (fig|573235.3.peg.5064) | -
ATP:2,3-dihydroxybenzoate adenylyltransferase | ATP + 2,3-Dihydroxybenzoate <-> PPi + (2,3-Dihydroxybenzoyl)adenylate | cytosol_0 | 2.7.7.58 | fig|573235.3.peg.675 | -
1,4-dihydroxy-2-naphthoate octaprenyltransferase | 1-4-Dihydroxy-2-naphthoate + Farnesylfarnesylgeraniol -> CO2 + PPi + 2-Demethylmenaquinol 8 | cytosol_0 | 2.5.1.74 | unknown gene | -

Genes: fig|573235.3.peg.3133, fig|573235.3.peg.5064, fig|573235.3.peg.675

Subsystem: superpathway of chorismate metabolism